Bacteroides sp. 3_1_33FAA (cgj-tang/MAMBO_MCMC_run): Alanine and Aspartate Metabolism
Organism: Bacteroides sp.
10 reactions and 18 genes.
The model file names no subsystems; reactions are grouped by the subsystem or pathway that their identifiers have in BiGG, VMH, KEGG or MetaCyc, so a group may be only a fragment of its pathway.

1. Alanine dehydrogenase (EC 1.4.1.1)
   L-alanine + H2O + NAD+ ⇌ H+ + NADH + Ammonium + pyruvate  (cytosol)
   Genes: 0000000.0.peg.4098

2. alanine racemase, EC 5.1.1.1
   L-alanine ⇌ D-alanine  (cytosol)
   Genes: 457391.3.peg.3501

3. D-alanine--D-alanine ligase (EC 6.3.2.4)
   2 D-alanine + ATP → ADP + D-Alanyl-D-alanine + H+ + phosphate  (cytosol)
   Genes: 0000000.0.peg.3696

4. argininosuccinate synthase, reversible, EC 6.3.4.5
   L-aspartate(1-) + ATP + L-citrulline ⇌ AMP + N(omega)-(L-Arginino)succinate + H+ + Diphosphate  (cytosol)
   Genes: 457391.3.peg.2397

5. asparagine synthase (glutamine-hydrolysing), EC 6.3.5.4
   L-aspartate(1-) + ATP + L-glutamine + H2O → AMP + L-asparagine + L-glutamate(1-) + H+ + Diphosphate  (cytosol)
   Genes: 457391.3.peg.1575

6. L-Asparagine amidohydrolase Alanine and aspartate metabolism / Cyanoamino acid metabolism / Nitrogen metabolism EC:3.5.1.1 EC:3.5.1.38
   L-asparagine + H2O → L-aspartate(1-) + Ammonium  (cytosol)
   Genes: 457391.3.peg.1669 or 457391.3.peg.211

7. asparagine synthetase, EC 6.3.1.1
   L-aspartate(1-) + ATP + Ammonium → AMP + L-asparagine + H+ + Diphosphate  (cytosol)
   Genes: 457391.3.peg.1723

8. L-aspartate oxidase, EC 1.4.3.16
   L-aspartate(1-) + H2O + O2 → Hydrogen peroxide + Ammonium + Oxaloacetate  (cytosol)
   Genes: 0000000.0.peg.1972

9. aspartate transaminase, EC 2.6.1.1
   2-Oxoglutarate + L-aspartate(1-) ⇌ L-glutamate(1-) + Oxaloacetate  (cytosol)
   Genes: 457391.3.peg.1038 or 457391.3.peg.1240 or 457391.3.peg.1426 or 457391.3.peg.1753 or 457391.3.peg.839

10. L-aspartase, EC 4.3.1.1
   L-aspartate(1-) → Fumarate + Ammonium  (cytosol)
   Genes: 457391.3.peg.1052 or 457391.3.peg.1418 or 457391.3.peg.1440 or 457391.3.peg.2824

Genes: 0000000.0.peg.3696, 0000000.0.peg.4098, 457391.3.peg.3501, 457391.3.peg.2397, 457391.3.peg.1575, 457391.3.peg.1723, 0000000.0.peg.1972, 457391.3.peg.1052, 457391.3.peg.1418, 457391.3.peg.1440, 457391.3.peg.2824, 457391.3.peg.1038, 457391.3.peg.1240, 457391.3.peg.1426, 457391.3.peg.1753, 457391.3.peg.839, 457391.3.peg.1669, 457391.3.peg.211